490.6 (emmamglass/PATHGENN): Metabolism of xenobiotics by cytochrome P450
Organism: Neisseria sicca
20 reactions and 7 genes.
The model file names no subsystems; reactions are grouped by the subsystem or pathway that their identifiers have in BiGG, VMH, KEGG or MetaCyc, so a group may be only a fragment of its pathway.
Identifiers like nsi:A6J88_06180 are KEGG genes, often of other species, which seem to stand in for this genome's matching genes.

1. Trichloroethanol:NAD+ oxidoreductase, EC 1.1.1.1
   Chloral hydrate + NADH + H+ <=> Trichloroethanol + H2O + NAD  (cytosol)
   Genes: nsi:A6J88_06180 or std:SPPN_10495 or nsi:A6J88_08110

2. glutathione-S-transferase, EC 2.5.1.18
   2,3-Epoxyaflatoxin B1 + GSH <=> Aflatoxin B1exo-8,9-epoxide-GSH  (cytosol)
   Genes: nsi:A6J88_07635 or nsi:A6J88_07435 or calo:Cal7507_4477 or azq:G3580_12090

3. 1,1-Dichloroethylene-Epoxide:Glutathione S-(Chloroepoxyethyl)Transferase [2-(S-Glutathionyl)Acetyl-Chloride-Forming], EC 2.5.1.18
   2,2-Dichlorooxirane + GSH <=> 2-(S-Glutathionyl)acetyl chloride + Cl- + H+  (cytosol)
   Genes: nsi:A6J88_07635 or nsi:A6J88_07435 or calo:Cal7507_4477 or azq:G3580_12090

4. Trichloroethene:Glutathione S-(1,2-Dichlorovinyl)Transferase, EC 2.5.1.18
   TCE + GSH <=> DCVG + H+ + Cl-  (cytosol)
   Genes: nsi:A6J88_07635 or nsi:A6J88_07435 or calo:Cal7507_4477 or azq:G3580_12090

5. 2-(S-Glutathionyl)Acetyl-Chloride:Glutathione 2-(S-Glutathionyl)Acetyltransferase, EC 2.5.1.18
   GSH + 2-(S-Glutathionyl)acetyl chloride <=> 2-(S-Glutathionyl)acetyl glutathione + H+ + Cl-  (cytosol)
   Genes: nsi:A6J88_07635 or nsi:A6J88_07435 or calo:Cal7507_4477 or azq:G3580_12090

6. Chloroacetyl-Chloride:Glutathione S-Chloroacetyltransferase, EC 2.5.1.18
   Chloroacetyl chloride + GSH <=> S-(2-Chloroacetyl)glutathione + H+ + Cl-  (cytosol)
   Genes: nsi:A6J88_07635 or nsi:A6J88_07435 or calo:Cal7507_4477 or azq:G3580_12090

7. 1-Nitro-5-Hydroxy-6-Glutathionyl-5,6-Dihydronaphthalene Glutathione-Lyase (Epoxide-Forming), EC 2.5.1.18
   1-Nitronaphthalene-5,6-oxide + GSH <=> 1-Nitro-5-hydroxy-6-glutathionyl-5,6-dihydronaphthalene  (cytosol)
   Genes: nsi:A6J88_07635 or nsi:A6J88_07435 or calo:Cal7507_4477 or azq:G3580_12090

8. 1-Nitro-7-Hydroxy-8-Glutathionyl-7,8-Dihydronaphthalene Glutathione-Lyase (Epoxide-Forming), EC 2.5.1.18
   1-Nitronaphthalene-7,8-oxide + GSH <=> 1-Nitro-7-hydroxy-8-glutathionyl-7,8-dihydronaphthalene  (cytosol)
   Genes: nsi:A6J88_07635 or nsi:A6J88_07435 or calo:Cal7507_4477 or azq:G3580_12090

9. 2,3-Dihydro-2-S-Glutathionyl-3-Hydroxy Bromobenzene Glutathione-Lyase (Epoxide-Forming), EC 2.5.1.18
   Bromobenzene-2,3-oxide + GSH <=> 2,3-Dihydro-2-S-glutathionyl-3-hydroxy bromobenzene  (cytosol)
   Genes: nsi:A6J88_07635 or nsi:A6J88_07435 or calo:Cal7507_4477 or azq:G3580_12090

10. 7,8-dihydro-7-hydroxy-8-S-glutathionyl-benzo[a]pyrene hydrolase, EC 2.5.1.18
   Benzo[a]pyrene-cis-7,8-dihydrodiol + GSH <=> 7,8-Dihydro-7-hydroxy-8-S-glutathionyl-benzo[a]pyrene + H2O  (cytosol)
   Genes: nsi:A6J88_07635 or nsi:A6J88_07435 or calo:Cal7507_4477 or azq:G3580_12090

11. (1S)-Hydroxy-(2S)-Glutathionyl-1,2-Dihydronaphthalene Glutathione-Lyase (Epoxide-Forming), EC 2.5.1.18
   (1S,2R)-Naphthalene epoxide + GSH <=> (1S)-Hydroxy-(2S)-glutathionyl-1,2-dihydronaphthalene  (cytosol)
   Genes: nsi:A6J88_07635 or nsi:A6J88_07435 or calo:Cal7507_4477 or azq:G3580_12090

12. S-(2,2-Dichloro-1-Hydroxy)Ethyl-Glutathione 2,2-Dichloroacetaldehyde-Lyase (Glutathione-Forming), EC 2.5.1.18
   2,2-Dichloroacetaldehyde + GSH <=> S-(2,2-Dichloro-1-hydroxy)ethyl glutathione  (cytosol)
   Genes: nsi:A6J88_07635 or nsi:A6J88_07435 or calo:Cal7507_4477 or azq:G3580_12090

13. 4,5-Dihydro-4-Hydroxy-5-S-Glutathionyl-Benzo[A]Pyrene Glutathione-Lyase (Epoxide-Forming), EC 2.5.1.18
   Benzo[a]pyrene-4,5-oxide + GSH <=> 4,5-Dihydro-4-hydroxy-5-S-glutathionyl-benzo[a]pyrene  (cytosol)
   Genes: nsi:A6J88_07635 or nsi:A6J88_07435 or calo:Cal7507_4477 or azq:G3580_12090

14. 2-Bromoacetaldehyde:Glutathione S-(Formylmethyl)Transferase, EC 2.5.1.18
   2-Bromoacetaldehyde + GSH <=> HBr + S-(Formylmethyl)glutathione + H+  (cytosol)
   Genes: nsi:A6J88_07635 or nsi:A6J88_07435 or calo:Cal7507_4477 or azq:G3580_12090

15. 1,2-Dibromoethane:Glutathione Ethylenetransferase, EC 2.5.1.18
   1,2-Dibromoethane + GSH <=> Glutathione episulfonium ion + H+ + 2 HBr  (cytosol)
   Genes: nsi:A6J88_07635 or nsi:A6J88_07435 or calo:Cal7507_4477 or azq:G3580_12090

16. (1R)-Glutathionyl-(2R)-Hydroxy-1,2-Dihydronaphthalene Glutathione-Lyase (Epoxide-Forming), EC 2.5.1.18
   GSH + (1S,2R)-Naphthalene epoxide <=> (1R)-Glutathionyl-(2R)-hydroxy-1,2-dihydronaphthalene  (cytosol)
   Genes: nsi:A6J88_07635 or nsi:A6J88_07435 or calo:Cal7507_4477 or azq:G3580_12090

17. 3,4-Dihydro-3-Hydroxy-4-S-Glutathionyl Bromobenzene Glutathione-Lyase (Epoxide-Forming), EC 2.5.1.18
   Bromobenzene-3,4-oxide + GSH <=> 3,4-Dihydro-3-hydroxy-4-S-glutathionyl bromobenzene  (cytosol)
   Genes: nsi:A6J88_07635 or nsi:A6J88_07435 or calo:Cal7507_4477 or azq:G3580_12090

18. 1-Nitro-5-Glutathionyl-6-Hydroxy-5,6-Dihydronaphthalene Glutathione-Lyase (Epoxide-Forming), EC 2.5.1.18
   GSH + 1-Nitronaphthalene-5,6-oxide <=> 1-Nitro-5-glutathionyl-6-hydroxy-5,6-dihydronaphthalene  (cytosol)
   Genes: nsi:A6J88_07635 or nsi:A6J88_07435 or calo:Cal7507_4477 or azq:G3580_12090

19. (1R)-Hydroxy-(2R)-Glutathionyl-1,2-Dihydronaphthalene Glutathione-Lyase (Epoxide-Forming), EC 2.5.1.18
   (1R,2S)-Naphthalene epoxide + GSH <=> (1R)-Hydroxy-(2R)-glutathionyl-1,2-dihydronaphthalene  (cytosol)
   Genes: nsi:A6J88_07635 or nsi:A6J88_07435 or calo:Cal7507_4477 or azq:G3580_12090

20. 1-Nitro-7-Glutathionyl-8-Hydroxy-7,8-Dihydronaphthalene Glutathione-Lyase (Epoxide-Forming), EC 2.5.1.18
   GSH + 1-Nitronaphthalene-7,8-oxide <=> 1-Nitro-7-glutathionyl-8-hydroxy-7,8-dihydronaphthalene  (cytosol)
   Genes: nsi:A6J88_07635 or nsi:A6J88_07435 or calo:Cal7507_4477 or azq:G3580_12090